One subsystem of filtered-Reactions.tbl (DriesClose/Validation-PaRMMoSaHN), a genome-scale metabolic model of an organism or community that the file does not name: 22 reactions and 6 genes.

1. acetyl-CoA:oxaloacetate C-acetyltransferase (thioester-hydrolysing), EC 2.3.3.3, 2.3.3.16, 2.3.3.1, 4.1.3.7
   H2O + Acetyl-CoA + Oxaloacetate => H+ + CoA + Citrate  (cytosol)
   Genes: KDHFCO_06730 or KDHFCO_06735

2. citrate hydroxymutase, EC 4.2.1.3, 4.2.1.4
   Citrate <=> Isocitrate  (cytosol)
   Genes: KDHFCO_03380

3. Isocitrate:NADP+ oxidoreductase (decarboxylating), EC 1.1.1.42
   NADP + Isocitrate => CO2 + 2-Oxoglutarate + NADPH  (cytosol)
   Genes: KDHFCO_03385

4. Isocitrate:NADP+ oxidoreductase (decarboxylating), EC 1.1.1.42
   NADP + Isocitrate <=> H+ + NADPH + Oxalosuccinate  (cytosol)
   Genes: KDHFCO_03385

5. oxalosuccinate carboxy-lyase (2-oxoglutarate-forming), EC 1.1.1.42
   H+ + Oxalosuccinate => CO2 + 2-Oxoglutarate  (cytosol)
   Genes: KDHFCO_03385

6. Isocitrate:NADP+ oxidoreductase, EC 1.1.1.42
   NADP + D-threo-Isocitric acid <=> H+ + NADPH + Oxalosuccinate  (cytosol)
   Genes: KDHFCO_03385

7. Isocitrate:NADP+ oxidoreductase, EC 1.1.1.42
   NADP + D-erythro-Isocitric acid <=> H+ + NADPH + Oxalosuccinate  (cytosol)
   Genes: KDHFCO_03385

8. isocitrate hydro-lyase (cis-aconitate-forming), EC 4.2.1.3, 4.2.1.4
   Isocitrate <=> H2O + cis-Aconitate  (cytosol)
   Genes: KDHFCO_03380

9. citrate hydro-lyase (cis-aconitate-forming), EC 4.2.1.3, 4.2.1.4
   Citrate <=> H2O + cis-Aconitate  (cytosol)
   Genes: KDHFCO_03380

10. isocitrate hydro-lyase (cis-aconitate-forming), EC 4.2.1.3, 4.2.1.4
   D-threo-Isocitric acid <=> H2O + cis-Aconitate  (cytosol)
   Genes: KDHFCO_03380

11. isocitrate hydro-lyase (cis-aconitate-forming), EC 4.2.1.3, 4.2.1.4
   D-erythro-Isocitric acid <=> H2O + cis-Aconitate  (cytosol)
   Genes: KDHFCO_03380

12. citrate hydroxymutase, EC 4.2.1.3, 4.2.1.4
   Citrate <=> D-threo-Isocitric acid  (cytosol)
   Genes: KDHFCO_03380

13. Isocitrate:NADP+ oxidoreductase (decarboxylating), EC 1.1.1.42
   NADP + D-threo-Isocitric acid => CO2 + 2-Oxoglutarate + NADPH  (cytosol)
   Genes: KDHFCO_03385

14. citrate hydroxymutase, EC 4.2.1.3, 4.2.1.4
   Citrate <=> D-erythro-Isocitric acid  (cytosol)
   Genes: KDHFCO_03380

15. Isocitrate:NADP+ oxidoreductase (decarboxylating), EC 1.1.1.42
   NADP + D-erythro-Isocitric acid => CO2 + 2-Oxoglutarate + NADPH  (cytosol)
   Genes: KDHFCO_03385

16. (S)-malate hydro-lyase (fumarate-forming), EC 4.2.1.2
   L-Malate <=> H2O + Fumarate  (cytosol)

17. fumarate reductase, EC 1.3.5.1
   Fumarate + Menaquinol 8 => Succinate + Menaquinone 8  (cytosol)
   Genes: KDHFCO_02040 and KDHFCO_07510

18. fumarate reductase complex (i.e. FRD, involved in anaerobic respiration, repressed in aerobic respiration), EC 1.3.5.1
   Succinate + Ubiquinone-8 => Fumarate + Ubiquinol-8  (cytosol)

19. fumarate reductase, EC 1.3.5.1
   Fumarate + 2-Demethylmenaquinol 8 => Succinate + 2-Demethylmenaquinone 8  (cytosol)
   Genes: KDHFCO_02040 and KDHFCO_07510

20. Succinic dehydrogenase, EC 1.3.5.1
   Succinate + Ubiquinone-6 => Fumarate + Ubiquinol-6  (cytosol)

21. succinate dehydrogenase (menaquinol 7:0 proton), EC 1.3.5.1
   Fumarate [cytosol] + mql7 [extracellular space] <=> Succinate [cytosol] + Menaquinone 7 [extracellular space]
   Genes: KDHFCO_02040 and KDHFCO_07510

22. succinate dehydrogenase (methylmenaquinol 7: 0proton), EC 1.3.5.1
   Fumarate [cytosol] + methymenaquinol 7 [extracellular space] => Succinate [cytosol] + methylmenaquinone 7 [extracellular space]
   Genes: KDHFCO_02040 and KDHFCO_07510

Subsystem: TCA cycle V (2-oxoglutarate synthase)